output_orthofinder_from_CFT073 (PaulineGHG/aucomana): pyruvate fermentation to isobutanol (engineered)
Organism: an organism or community that the file does not name
3 reactions and 8 genes.

1. Acetolactate synthase isozyme III
   H+ + 2 pyruvate -> (S)-2-acetolactate + CO2  (cytosol)
   Genes: (UTI89_C4325) or (UTI89_C0086) or (UTI89_C4227) or (UTI89_C0085) or (UTI89_C4226) or (UTI89_C4324)

2. Ketol-acid reductoisomerase
   (S)-2-acetolactate + NADPH + H+ -> (2R)-2,3-dihydroxy-3-methylbutanoate + NADP+  (cytosol)
   Genes: UTI89_C4330

3. Dihydroxy-acid dehydratase
   (2R)-2,3-dihydroxy-3-methylbutanoate -> H2O + 3-methyl-2-oxobutanoate  (cytosol)
   Genes: UTI89_C4327